CoolingWater_MM_SEED_model (rprops/Ramlibacter--CW): Polycyclic aromatic hydrocarbon degradation
Organism: an organism or community that the file does not name
5 reactions and 3 genes.
The model file names no subsystems; reactions are grouped by the subsystem or pathway that their identifiers have in BiGG, VMH, KEGG or MetaCyc, so a group may be only a fragment of its pathway.

reaction | equation | compartment | EC | gene rule | PMID
rxn03921 | H2O + NAD + 1-Hydroxy-2-naphthaldehyde ⇌ NADH + 2 H+ + 1-Hydroxy-2-naphthoate | cytosol_1 | 1.2.1.- | Ga0182881_1107106 | -
2 formylbenzoate NAD plus oxidoreductase c1 | H2O + NAD + o-Formylbenzoic acid ⇌ NADH + 2 H+ + Phthalate | cytosol_1 | 1.2.1.78 | Ga0182881_1107106 | -
rxn03921 | H2O + NAD + 1-Hydroxy-2-naphthaldehyde ⇌ NADH + 2 H+ + 1-Hydroxy-2-naphthoate | cytosol_3 | 1.2.1.- | Ga0182879_1051117 | -
1 hydroxy 2 naphthoate NADH oxygen oxidoreductase 2 hydroxylating decarboxylating c3 | NADH + O2 + 2 H+ + 1-Hydroxy-2-naphthoate → H2O + NAD + CO2 + 1,2-Naphthalenediol | cytosol_3 | 1.14.13.1, 1.14.13.135 | Ga0182879_109837 | -
2 formylbenzoate NAD plus oxidoreductase c3 | H2O + NAD + o-Formylbenzoic acid ⇌ NADH + 2 H+ + Phthalate | cytosol_3 | 1.2.1.78 | Ga0182879_1051117 | -